# Cardiolipin Biosynthesis CL(i-12:0/i-17:0/a-21:0/i-19:0) (SMP0052763, PW053671)

Organism: Homo sapiens
Category: Disease

## Description
Cardiolipin (CL) is an important component of the inner mitochondrial membrane where it constitutes about 20% of the total lipid composition. It is essential for the optimal function of numerous enzymes that are involved in mitochondrial energy metabolism. (Wikipedia) Cardiolipin biosynthesis occurs mainly in the mitochondria, but there also exists an alternative synthesis route for CDP-diacylglycerol that takes place in the endoplasmic reticulum. This second route may supplement this pathway. All membrane-localized enzymes are coloured dark green in the image. First, dihydroxyacetone phosphate (or glycerone phosphate) from glycolysis is used by the cytosolic enzyme glycerol-3-phosphate dehydrogenase [NAD(+)] to synthesize sn-glycerol 3-phosphate. Second, the mitochondrial outer membrane enzyme glycerol-3-phosphate acyltransferase esterifies an acyl-group to the sn-1 position of sn-glycerol 3-phosphate to form 1-acyl-sn-glycerol 3-phosphate (lysophosphatidic acid or LPA). Third, the enzyme 1-acyl-sn-glycerol-3-phosphate acyltransferase converts LPA into phosphatidic acid (PA or 1,2-diacyl-sn-glycerol 3-phosphate) by esterifying an acyl-group to the sn-2 position of the glycerol backbone. PA is then transferred to the inner mitochondrial membrane to continue cardiolipin synthesis. Fourth, magnesium-dependent phosphatidate cytidylyltransferase catalyzes the conversion of PA into CDP-diacylglycerol. Fifth, CDP-diacylglycerol--glycerol-3-phosphate 3-phosphatidyltransferase synthesizes phosphatidylglycerophosphate (PGP). Sixth, phosphatidylglycerophosphatase and protein-tyrosine phosphatase dephosphorylates PGP to form phosphatidylglycerol (PG). Last, cardiolipin synthase catalyzes the synthesis of cardiolipin by transferring a phosphatidyl group from a second CDP-diacylglycerol to PG. It requires a divalent metal cation cofactor. Newly synthesized cardiolipins undergo remodeling, a process carried out by the enzyme tafazzin. A mutated tafazzin gene disrupts this post-synthetic remodeling and causes Barth syndrome (BTHS), an X-linked human disease (PMID: 16973164). BTHS patients seem to lack acyl specificity and consequently, many potential cardiolipin species can exist (PMID: 16226238).

## Reactions and transport
1. NADH + Dihydroxyacetone phosphate + Hydrogen Ion => NAD + Glycerol 3-phosphate; catalysed by Glycerol-3-phosphate dehydrogenase [NAD(+)], cytoplasmic (GPD1)
2. Isododecanoyl-CoA + Glycerol 3-phosphate => Coenzyme A + LPA(i-12:0/0:0); catalysed by Glycerol-3-phosphate acyltransferase 1, mitochondrial (GPAM)
3. LPA(i-12:0/0:0) + Isoheptadecanoyl-CoA => Coenzyme A + PA(i-12:0/i-17:0); catalysed by 1-acyl-sn-glycerol-3-phosphate acyltransferase epsilon (AGPAT5)
4. Cytidine triphosphate + PA(i-12:0/i-17:0) => CDP-DG(i-12:0/i-17:0) + Pyrophosphate; catalysed by Phosphatidate cytidylyltransferase 2 (CDS2); EC 2.7.7.41
5. CDP-DG(i-12:0/i-17:0) + Glycerol 3-phosphate => Cytidine monophosphate + PGP(i-12:0/i-17:0); catalysed by CDP-diacylglycerol--glycerol-3-phosphate 3-phosphatidyltransferase, mitochondrial (PGS1); EC 2.7.8.5
6. PGP(i-12:0/i-17:0) + Water => PG(i-12:0/i-17:0) + Phosphate; catalysed by Phosphatidylglycerophosphatase and protein-tyrosine phosphatase 1 (PTPMT1)
7. CDP-DG(a-21:0/i-19:0) + PG(i-12:0/i-17:0) => Cytidine monophosphate + CL(i-12:0/i-17:0/a-21:0/i-19:0); catalysed by Cardiolipin synthase (CRLS1)

## Linked pathways
Glycolysis via Dihydroxyacetone phosphate

## Proteins
Phosphatidate cytidylyltransferase 2 (CDS2, O95674); Cardiolipin synthase (CRLS1, Q9UJA2); CDP-diacylglycerol--glycerol-3-phosphate 3-phosphatidyltransferase, mitochondrial (PGS1, Q32NB8); Glycerol-3-phosphate acyltransferase 1, mitochondrial (GPAM, Q9HCL2); Glycerol-3-phosphate dehydrogenase [NAD(+)], cytoplasmic (GPD1, P21695); Phosphatidylglycerophosphatase and protein-tyrosine phosphatase 1 (PTPMT1, Q8WUK0); 1-acyl-sn-glycerol-3-phosphate acyltransferase epsilon (AGPAT5, Q9NUQ2)

## Metabolites
CDP-DG(a-21:0/i-19:0); CDP-DG(i-12:0/i-17:0); CL(i-12:0/i-17:0/a-21:0/i-19:0); Coenzyme A; Cytidine monophosphate; Cytidine triphosphate; Dihydroxyacetone phosphate; Glycerol 3-phosphate; Hydrogen Ion; Isododecanoyl-CoA; Isoheptadecanoyl-CoA; LPA(i-12:0/0:0); NAD; NADH; PA(i-12:0/i-17:0); PG(i-12:0/i-17:0); PGP(i-12:0/i-17:0); Phosphate; Pyrophosphate; Water

## References
PMID 16678169, PMID 21173190, PMID 22409430, PMID 18238778, PMID 16460752, PMID 24549054, PMID 7772607, PMID 14702039, PMID 17974005